One subsystem of Path2Models BMID000000140886, a genome-scale metabolic model of Salmonella typhimurium (strain D23580): 47 reactions and 87 genes.
The model assigns no subsystems; reactions are grouped by the KEGG pathway of their KEGG reaction, so a group may be only a fragment of its pathway. Arrows are two-way because the pipeline did not curate directions.

1. D-fructose-1,6-bisphosphate D-glyceraldehyde-3-phosphate-lyase (glycerone-phosphate-forming), EC 4.1.2.13
   D-fructofuranose 1,6-bisphosphate(4-) <-> D-glyceraldehyde 3-phosphate + glycerone phosphate  (intracellular)
   Genes: STMMW_21721 or STMMW_30291 or MetaCyc_GH9O_692_MONOMER or MetaCyc_GH9O_880_MONOMER or MetaCyc_GH9O_3619_MONOMER or MetaCyc_GH9O_3816_MONOMER or MetaCyc_GH9O_4688_MONOMER or MetaCyc_GH9O_4971_MONOMER or MetaCyc_GH9O_5042_MONOMER

2. D-glyceraldehyde-3-phosphate:NAD+ oxidoreductase (phosphorylating), EC 1.2.1.12, 1.2.1.13, 1.2.1.59
   H(+) + NADH(2-) + 3-phosphonato-D-glyceroyl phosphate(4-) <-> D-glyceraldehyde 3-phosphate + NAD(+) + phosphate  (intracellular)
   Genes: STMMW_12971 or MetaCyc_GH9O_3818_MONOMER

3. D-glyceraldehyde-3-phosphate aldose-ketose-isomerase, EC 5.3.1.1
   glycerone phosphate <-> D-glyceraldehyde 3-phosphate  (intracellular)
   Genes: STMMW_40461 or MetaCyc_GH9O_5045_MONOMER

4. D-glyceraldehyde-3-phosphate:NADP+ oxidoreductase (phosphorylating), EC 1.2.1.13, 1.2.1.59
   H(+) + 3-phosphonato-D-glyceroyl phosphate(4-) + NADPH <-> NADP(+) + D-glyceraldehyde 3-phosphate + phosphate  (intracellular)
   Genes: STMMW_12971

5. Ethanol:NADP+ oxidoreductase, EC 1.1.1.1, 1.1.1.184, 1.1.1.191, 1.1.1.2, 1.1.1.21, 1.1.1.215, 1.1.1.263, 1.1.1.265, 1.1.1.283, 1.1.1.71, 1.1.1.72, 1.1.1.79, 1.1.1.91
   H(+) + NADPH + acetaldehyde <-> ethanol + NADP(+)  (intracellular)
   Genes: STMMW_15621 or STMMW_16221 or STMMW_17441 or STMMW_24801

6. ethanol:NAD+ oxidoreductase, EC 1.1.1.1, 1.1.1.6, 1.1.1.71, 1.1.1.78
   H(+) + NADH(2-) + acetaldehyde <-> ethanol + NAD(+)  (intracellular)
   Genes: STMMW_15621 or STMMW_16221 or STMMW_17441 or STMMW_24801 or MetaCyc_GH9O_1491_MONOMER or MetaCyc_GH9O_1728_MONOMER or MetaCyc_GH9O_2684_MONOMER

7. ethanol:cytochrome c oxidoreductase, EC 1.1.2.8
   2 H(+) + 2 ferrocytochrome c + acetaldehyde <-> 2 ferricytochrome c + ethanol  (intracellular)
   Genes: STMMW_15621 or STMMW_16221 or STMMW_17441 or STMMW_24801

8. ethanol:cytochrome c oxidoreductase, EC 1.1.2.7
   2 H(+) + 2 a reduced cytochrome cL + acetaldehyde <-> ethanol + 2 Cytochrome cL  (intracellular)
   Genes: STMMW_15621 or STMMW_16221 or STMMW_17441 or STMMW_24801

9. enzyme N6-(dihydrolipoyl)lysine:NAD+ oxidoreductase, EC 1.8.1.4
   H(+) + NADH(2-) + Enzyme N6-(lipoyl)lysine <-> dihydrolipoylprotein + NAD(+)  (intracellular)
   Genes: STMMW_01601 or STMMW_07931 or STMMW_07941 or STMMW_01581 or STMMW_01591

10. acetyl-CoA:enzyme N6-(dihydrolipoyl)lysine S-acetyltransferase, EC 2.3.1.12
   dihydrolipoylprotein + acetyl-CoA(4-) <-> CoA + [Dihydrolipoyllysine-residue acetyltransferase] S-acetyldihydrolipoyllysine  (intracellular)
   Genes: STMMW_01591 or STMMW_01581 or STMMW_01601

11. R03270, EC 1.2.4.1
   H(+) + [Dihydrolipoyllysine-residue acetyltransferase] S-acetyldihydrolipoyllysine + Thiamine diphosphate <-> 2-Hydroxyethyl-ThPP + Enzyme N6-(lipoyl)lysine  (intracellular)
   Genes: STMMW_01581 or STMMW_01591 or STMMW_01601

12. pyruvate:thiamin diphosphate acetaldehydetransferase (decarboxylating), EC 1.2.4.1, 2.2.1.6, 4.1.1.1
   H(+) + H(+) + pyruvate + Thiamine diphosphate <-> CO(2) + 2-Hydroxyethyl-ThPP  (intracellular)
   Genes: STMMW_01581 or STMMW_01221 or STMMW_01231 or STMMW_37841 or STMMW_37851 or STMMW_38761 or STMMW_38771 or STMMW_01591 or STMMW_01601 or MetaCyc_GH9O_188_MONOMER or MetaCyc_GH9O_2586_MONOMER

13. ATP:oxaloacetate carboxy-lyase (transphosphorylating;phosphoenolpyruvate-forming), EC 4.1.1.49
   CO(2) + ADP + phosphoenolpyruvate <-> ATP + oxaloacetate  (intracellular)
   Genes: STMMW_34901 or STMMW_40841 or MetaCyc_GH9O_4345_MONOMER or MetaCyc_GH9O_5094_MONOMER

14. GTP:oxaloacetate carboxy-lyase (adding GTP;phosphoenolpyruvate-forming), EC 4.1.1.32
   H(+) + oxaloacetate + GTP <-> CO(2) + GDP(2-) + phosphoenolpyruvate  (intracellular)
   Genes: STMMW_34901 or STMMW_40841 or MetaCyc_GH9O_4345_MONOMER or MetaCyc_GH9O_5094_MONOMER

15. pyruvate:ferredoxin 2-oxidoreductase (CoA-acetylating), EC 1.2.7.-, 1.2.7.1
   H(+) + CO(2) + reduced ferredoxin + acetyl-CoA(4-) <-> CoA + oxidized ferredoxin + pyruvate  (intracellular)
   Genes: STMMW_01581 or STMMW_01591 or STMMW_01601 or STMMW_08941 or STMMW_09841 or STMMW_32411 or STMMW_40791 or STMMW_16461

16. ATP:pyruvate 2-O-phosphotransferase, EC 2.7.1.40
   pyruvate + ATP <-> H(+) + ADP + phosphoenolpyruvate  (intracellular)
   Genes: STMMW_13831 or STMMW_18691 or STMMW_25431 or STMMW_13561 or MetaCyc_GH9O_1276_MONOMER or MetaCyc_GH9O_1948_MONOMER

17. 2-phospho-D-glycerate hydro-lyase (phosphoenolpyruvate-forming), EC 4.2.1.11
   H2O + phosphoenolpyruvate <-> 2-phospho-D-glycerate  (intracellular)
   Genes: STMMW_29151 or MetaCyc_GH9O_3656_MONOMER

18. 2-Phospho-D-glycerate 2,3-phosphomutase, EC 5.4.2.1, 5.4.2.4
   3-phospho-D-glycerate <-> 2-phospho-D-glycerate  (intracellular)
   Genes: STMMW_08241 or STMMW_36921 or STMMW_45281 or MetaCyc_GH9O_2747_MONOMER or MetaCyc_GH9O_4590_MONOMER or MetaCyc_GH9O_5752_MONOMER

19. ITP:oxaloacetate carboxy-lyase (adding ITP; phosphoenolpyruvate-forming), EC 4.1.1.32, 4.1.1.49
   H(+) + CO(2) + phosphoenolpyruvate + IDP <-> ITP(3-) + oxaloacetate  (intracellular)
   Genes: STMMW_34901 or STMMW_40841

20. (S)-Lactate:NAD+ oxidoreductase, EC 1.1.1.27
   H(+) + NADH(2-) + pyruvate <-> (S)-lactate + NAD(+)  (intracellular)
   Genes: STMMW_36821 or MetaCyc_GH9O_4579_MONOMER

21. Acetaldehyde:NAD+ oxidoreductase, EC 1.17.1.4, 1.2.1.18, 1.2.1.19, 1.2.1.21, 1.2.1.22, 1.2.1.24, 1.2.1.28, 1.2.1.3, 1.2.1.31, 1.2.1.32, 1.2.1.36, 1.2.1.39, 1.2.1.41, 1.2.1.46, 1.2.1.47, 1.2.1.48, 1.2.1.5, 1.2.1.69, 1.2.1.8, 1.5.1.12
   H2O + acetaldehyde + NAD(+) <-> 2 H(+) + NADH(2-) + acetate  (intracellular)

22. Acetate:CoA ligase (AMP-forming), EC 6.2.1.1
   diphosphate(3-) + AMP + acetyl-CoA(4-) <-> CoA + acetate + ATP  (intracellular)
   Genes: STMMW_42261 or MetaCyc_GH9O_5259_MONOMER

23. Acetate:CoA ligase (ADP-forming), EC 6.2.1.13
   CoA + acetate + ATP <-> acetyl-CoA(4-) + ADP + phosphate  (intracellular)
   Genes: STMMW_42261 or MetaCyc_GH9O_5259_MONOMER

24. ATP:D-fructose-6-phosphate 1-phosphotransferase, EC 2.7.1.11
   H(+) + D-fructofuranose 1,6-bisphosphate(4-) + ADP <-> ATP + beta-D-fructofuranose 6-phosphate(2-)  (intracellular)
   Genes: STMMW_13331 or STMMW_32541 or STMMW_40271 or STMMW_40501 or STMMW_43591 or MetaCyc_GH9O_2011_MONOMER or MetaCyc_GH9O_5024_MONOMER

25. D-Fructose-1,6-bisphosphate 1-phosphohydrolase, EC 3.1.3.11
   H2O + D-fructofuranose 1,6-bisphosphate(4-) <-> beta-D-fructofuranose 6-phosphate(2-) + phosphate  (intracellular)
   Genes: STMMW_40501 or STMMW_43591 or STMMW_13331 or STMMW_32541 or STMMW_40271 or MetaCyc_GH9O_5050_MONOMER or MetaCyc_GH9O_5545_MONOMER

26. alpha-D-Glucose 6-phosphate ketol-isomerase, EC 5.3.1.9
   beta-D-fructofuranose 6-phosphate(2-) <-> alpha-D-glucose 6-phosphate(2-)  (intracellular)
   Genes: STMMW_27251 or STMMW_41701 or MetaCyc_GH9O_5189_MONOMER

27. Protein-N(pai)-phosphohistidine:sugar N(pai)-phosphotransferase, EC 2.7.1.69
   2 H(+) + alpha-D-glucose 6-phosphate(2-) + Protein histidine <-> D-glucopyranose + Protein N(pi)-phospho-L-histidine  (intracellular)
   Genes: STMMW_12121 or STMMW_24521

28. Protein-N(pai)-phosphohistidine:sugar N(pai)-phosphotransferase, EC 2.7.1.69
   2 H(+) + arbutin 6-phosphate + Protein histidine <-> hydroquinone O-beta-D-glucopyranoside + Protein N(pi)-phospho-L-histidine  (intracellular)
   Genes: STMMW_24521

29. Protein-N(pai)-phosphohistidine:sugar N(pai)-phosphotransferase, EC 2.7.1.69
   2 H(+) + salicin-6-phosphate + Protein histidine <-> salicin + Protein N(pi)-phospho-L-histidine  (intracellular)
   Genes: STMMW_24521

30. alpha-D-Glucose 1-phosphate 1,6-phosphomutase, EC 5.4.2.10, 5.4.2.2, 5.4.2.5, 5.4.2.6, 5.4.2.8
   alpha-D-glucose 6-phosphate(2-) <-> alpha-D-glucose 1-phosphate(2-)  (intracellular)
   Genes: STMMW_07561 or MetaCyc_GH9O_2836_MONOMER

31. alpha-D-glucose-1-phosphate phosphohydrolase, EC 3.1.3.10
   H2O + alpha-D-glucose 1-phosphate(2-) <-> phosphate + alpha-D-glucose  (intracellular)
   Genes: STMMW_11271

32. D-glucose 1-epimerase, EC 5.1.3.3
   beta-D-glucose <-> alpha-D-glucose  (intracellular)
   Genes: STMMW_08251 or MetaCyc_GH9O_2745_MONOMER

33. ATP:alpha-D-glucose 6-phosphotransferase, EC 2.7.1.1, 2.7.1.2
   H(+) + alpha-D-glucose 6-phosphate(2-) + ADP <-> ATP + alpha-D-glucose  (intracellular)
   Genes: STMMW_24271

34. alpha-D-Glucose 6-phosphate phosphohydrolase, EC 3.1.3.9
   H2O + alpha-D-glucose 6-phosphate(2-) <-> phosphate + alpha-D-glucose  (intracellular)
   Genes: STMMW_24271

35. Polyphosphate:D-glucose 6-phosphotransferase, EC 2.7.1.63
   an oligophosphate + alpha-D-glucose <-> an oligophosphate + alpha-D-glucose 6-phosphate(2-)  (intracellular)
   Genes: STMMW_24271

36. Polyphosphate:D-glucose 6-phosphotransferase, EC 2.7.1.63
   beta-D-glucose + an oligophosphate <-> an oligophosphate + beta-D-glucose 6-phosphate(2-)  (intracellular)
   Genes: STMMW_24271

37. D-glucose-6-phosphate aldose-ketose-isomerase, EC 5.3.1.9
   beta-D-fructofuranose 6-phosphate(2-) <-> beta-D-glucose 6-phosphate(2-)  (intracellular)
   Genes: STMMW_27251 or STMMW_41701 or MetaCyc_GH9O_5189_MONOMER

38. ATP:beta-D-glucose 6-phosphotransferase, EC 2.7.1.1, 2.7.1.2
   H(+) + beta-D-glucose 6-phosphate(2-) + ADP <-> beta-D-glucose + ATP  (intracellular)
   Genes: STMMW_24271 or MetaCyc_GH9O_555_MONOMER

39. ADP:D-glucose 6-phosphotransferase, EC 2.7.1.147
   H(+) + AMP + beta-D-glucose 6-phosphate(2-) <-> beta-D-glucose + ADP  (intracellular)
   Genes: STMMW_24271

40. alpha-D-Glucose 6-phosphate ketol-isomerase, EC 5.1.3.15, 5.3.1.9
   alpha-D-glucose 6-phosphate(2-) <-> beta-D-glucose 6-phosphate(2-)  (intracellular)
   Genes: STMMW_27251 or STMMW_41701 or STMMW_12951

41. Arbutin 6-phosphate glucohydrolase, EC 3.2.1.86
   H2O + arbutin 6-phosphate <-> hydroquinone + beta-D-glucose 6-phosphate(2-)  (intracellular)
   Genes: STMMW_13231 or STMMW_30111 or STMMW_37641

42. Salicin 6-phosphate glucohydrolase, EC 3.2.1.86
   H2O + salicin-6-phosphate <-> salicyl alcohol + beta-D-glucose 6-phosphate(2-)  (intracellular)
   Genes: STMMW_13231 or STMMW_30111 or STMMW_37641

43. ADP:D-glucose 6-phosphotransferase, EC 2.7.1.147
   H(+) + AMP + alpha-D-glucose 6-phosphate(2-) <-> ADP + alpha-D-glucose  (intracellular)
   Genes: STMMW_24271

44. D-Glucose-1-phosphate:D-glucose-1-phosphate 6-phosphotransferase, EC 2.7.1.41
   alpha-D-glucose 1,6-bisphosphate(4-) + alpha-D-glucose <-> 2 alpha-D-glucose 1-phosphate(2-)  (intracellular)
   Genes: STMMW_11271

45. ADP:D-fructose-6-phosphate 1-phosphotransferase, EC 2.7.1.146
   H(+) + AMP + D-fructofuranose 1,6-bisphosphate(4-) <-> ADP + beta-D-fructofuranose 6-phosphate(2-)  (intracellular)
   Genes: STMMW_13331 or STMMW_32541 or STMMW_40271 or STMMW_40501 or STMMW_43591

46. 3-phospho-D-glycerate 1,2-phosphomutase, EC 5.4.2.1, 5.4.2.4
   H(+) + 2,3-bisphosphonato-D-glycerate(5-) <-> 3-phosphonato-D-glyceroyl phosphate(4-)  (intracellular)
   Genes: MetaCyc_GH9O_2747_MONOMER or MetaCyc_GH9O_4590_MONOMER

47. ATP:3-phospho-D-glycerate 1-phosphotransferase, EC 2.7.2.3
   3-phosphonato-D-glyceroyl phosphate(4-) + ADP <-> 3-phospho-D-glycerate + ATP  (intracellular)
   Genes: STMMW_30301 or MetaCyc_GH9O_3817_MONOMER

Genes: STMMW_21721, STMMW_30291, MetaCyc_GH9O_692_MONOMER, MetaCyc_GH9O_880_MONOMER, MetaCyc_GH9O_3619_MONOMER, MetaCyc_GH9O_3816_MONOMER, MetaCyc_GH9O_4688_MONOMER, MetaCyc_GH9O_4971_MONOMER, MetaCyc_GH9O_5042_MONOMER, STMMW_15621, STMMW_16221, STMMW_17441, STMMW_24801, MetaCyc_GH9O_1491_MONOMER, MetaCyc_GH9O_1728_MONOMER, MetaCyc_GH9O_2684_MONOMER, STMMW_01581, STMMW_01221, STMMW_01231, STMMW_37841, STMMW_37851, STMMW_38761, STMMW_38771, STMMW_01591, STMMW_01601, MetaCyc_GH9O_188_MONOMER, MetaCyc_GH9O_2586_MONOMER, STMMW_13831, STMMW_18691, STMMW_25431, STMMW_13561, MetaCyc_GH9O_1276_MONOMER, MetaCyc_GH9O_1948_MONOMER, STMMW_29151, MetaCyc_GH9O_3656_MONOMER, STMMW_08241, STMMW_36921, STMMW_45281, MetaCyc_GH9O_2747_MONOMER, MetaCyc_GH9O_4590_MONOMER, MetaCyc_GH9O_5752_MONOMER, STMMW_12971, MetaCyc_GH9O_3818_MONOMER, STMMW_40461, MetaCyc_GH9O_5045_MONOMER, STMMW_13331, STMMW_32541, STMMW_40271, STMMW_40501, STMMW_43591, MetaCyc_GH9O_2011_MONOMER, MetaCyc_GH9O_5024_MONOMER, MetaCyc_GH9O_5050_MONOMER, MetaCyc_GH9O_5545_MONOMER, STMMW_12121, STMMW_24521, STMMW_27251, STMMW_41701, MetaCyc_GH9O_5189_MONOMER, STMMW_07561, MetaCyc_GH9O_2836_MONOMER, STMMW_24271, MetaCyc_GH9O_555_MONOMER, STMMW_12951, STMMW_08251, MetaCyc_GH9O_2745_MONOMER, STMMW_11271, STMMW_07931, STMMW_07941, STMMW_30301, MetaCyc_GH9O_3817_MONOMER, STMMW_13231, STMMW_30111, STMMW_37641, STMMW_34901, STMMW_40841, MetaCyc_GH9O_4345_MONOMER, MetaCyc_GH9O_5094_MONOMER, STMMW_42261, MetaCyc_GH9O_5259_MONOMER, STMMW_36821, MetaCyc_GH9O_4579_MONOMER, STMMW_08941, STMMW_09841, STMMW_32411, STMMW_40791, STMMW_16461

Subsystem: Glycolysis / Gluconeogenesis